One subsystem of AGORA2 Acinetobacter baumannii AB 1582 8, a genome-scale metabolic model of Acinetobacter baumannii AB 1582 8, version 2.01: 26 reactions and 31 genes.

1. trans-4-Hydroxy-L-proline 2-epimerase, EC 5.1.1.8
   trans-4-hydroxy-L-proline <=> cis-4-Hydroxy-D-proline  (cytosol)
   Genes: B741_RS0108770

2. cis-4-Hydroxy-D-proline:oxygen oxidoreductase (deaminating), EC 1.4.3.3
   cis-4-Hydroxy-D-proline + O2 => 1-Pyrroline-4-hydroxy-2-carboxylate + Hydrogen peroxide + H+  (cytosol)
   Genes: B741_RS0108775

3. 1-Pyrroline-4-hydroxy-2-carboxylate aminohydrolase (decyclizing), EC 3.5.4.22
   1-Pyrroline-4-hydroxy-2-carboxylate + H2O + H+ <=> 2,5-Dioxopentanoate + Ammonium  (cytosol)
   Genes: B741_RS0108755

4. 5-deoxyadenosine nuclosidase
   5-Deoxyadenosine + H2O => 5-deoxyribose + Adenine  (cytosol)

5. acetylglutamate kinase, EC 2.7.2.8
   N-acetyl-L-glutamate(2-) + ATP => N-acetyl-L-gamma-glutamyl phosphate(3-) + ADP  (cytosol)
   Genes: 1221245.3.1857_19_1.peg

6. acetylornithine transaminase, EC 2.6.1.11
   N(2)-acetyl-L-ornithine + 2-Oxoglutarate <=> 2-acetamido-5-oxopentanoate + L-glutamate  (cytosol)
   Genes: 1221245.3.3578_7.peg

7. glutamate 5-kinase, EC 2.7.2.11
   ATP + L-glutamate => ADP + L-Glutamate 5-phosphate  (cytosol)
   Genes: 1221245.3.77.peg

8. Glutamate-5-semialdehyde dehydrogenase, reversible, EC 1.2.1.41
   L-Glutamate 5-phosphate + H+ + NADPH <=> L-Glutamate 5-semialdehyde + NADP+ + phosphate  (cytosol)
   Genes: 1221245.3.3725.peg

9. Adenosylmethionine Decarboxylase, EC 4.1.1.50
   S-Adenosyl-L-methionine + H+ => S-Adenosylmethioninamine + CO2  (cytosol)

10. allophanate hydrolase, EC 3.5.1.54
   Allophanate + H2O + 3 H+ => 2 CO2 + 2 Ammonium  (cytosol)
   Genes: B741_RS0113510 or (B741_RS0113605 and B741_RS0113605)

11. Arginine deiminase, EC 3.5.3.6
   L-arginine + H2O => L-citrulline + Ammonium  (cytosol)

12. Arginine succinyltransferase, EC 2.3.1.109
   L-arginine + Succinyl-CoA => CoA + H+ + N2-Succinyl-L-arginine  (cytosol)
   Genes: B741_RS0104635

13. Succinylarginine dihydrolase, EC 2.6.1.69
   2 H2O + 2 H+ + N2-Succinyl-L-arginine => CO2 + 2 Ammonium + N2-Succinyl-L-ornithine  (cytosol)
   Genes: B741_RS0104645

14. Succinylornithine transaminase, EC 2.6.1.81
   2-Oxoglutarate + N2-Succinyl-L-ornithine => L-glutamate + N2-Succinyl-L-glutamate 5-semialdehyde  (cytosol)
   Genes: B741_RS0104630

15. Succinylglutamic semialdehyde dehydrogenase, EC 1.2.1.71
   H2O + NAD+ + N2-Succinyl-L-glutamate 5-semialdehyde => 2 H+ + NADH + N2-Succinyl-L-glutamate  (cytosol)
   Genes: B741_RS0104640

16. Succinylglutamate desuccinylase, EC 3.5.1.96
   H2O + N2-Succinyl-L-glutamate => L-glutamate + Succinate  (cytosol)
   Genes: B741_RS0104650

17. Carbamate kinase, EC 2.7.2.2
   ATP + CO2 + Ammonium <=> ADP + Carbamoyl phosphate + 2 H+  (cytosol)

18. L-Erythro-4-Hydroxyglutamate:2-Oxoglutarate Aminotransferase, EC 2.6.1.1
   2-Oxoglutarate + erythro-4-hydroxy-L-glutamate(1-) => 4-hydroxy-2-oxoglutarate(2-) + L-glutamate  (cytosol)
   Genes: B741_RS0102485 or B741_RS0114900 or B741_RS0101470 or B741_RS0120160 or B741_RS0104800

19. 2-dehydro-3-deoxy-phosphogluconate aldolase, EC 4.1.2.14
   4-hydroxy-2-oxoglutarate(2-) <=> glyoxylate + Pyruvate  (cytosol)
   Genes: B741_RS0119665 and B741_RS0119665

20. methylthioadenosine nucleosidase, EC 3.2.2.16
   5-Methylthioadenosine + H2O => 5-Methylthio-D-ribose + Adenine  (cytosol)
   Genes: B741_RS0110760 and B741_RS0110760

21. ornithine transaminase, EC 2.6.1.13
   2-Oxoglutarate + Ornithine => L-Glutamate 5-semialdehyde + L-glutamate  (cytosol)

22. L-ProlineNADP+ 5-oxidoreductase, EC 1.5.1.2
   NADP+ + L-proline <=> 1-Pyrroline-5-carboxylate + 2 H+ + NADPH  (cytosol)
   Genes: B741_RS0110400 or B741_RS0116435

23. L-ProlineNAD+ 5-Oxidoreductase, EC 1.5.1.2, 1.5.99.8
   NAD+ + L-proline => 1-Pyrroline-5-carboxylate + 2 H+ + NADH  (cytosol)
   Genes: B741_RS0110400 or B741_RS0116435

24. Proline Dehydrogenase, EC 1.5.-.-, 1.5.99.8
   FAD + L-proline => 1-Pyrroline-5-carboxylate + FADH2 + H+  (cytosol)
   Genes: B741_RS0118250

25. Proline dehydrogenase (trans-4-Hydroxy-L-proline), EC 1.5.99.8
   trans-4-hydroxy-L-proline + FAD <=> L-1-Pyrroline-3-hydroxy-5-carboxylate + FADH2 + H+  (cytosol)
   Genes: B741_RS0118250

26. urease, EC 3.5.1.5
   H2O + 2 H+ + Urea => CO2 + 2 Ammonium  (cytosol)
   Genes: (B741_RS0100950 and B741_RS0106870 and B741_RS0100955) or (B741_RS0106865 and B741_RS0106855 and B741_RS0100960 and B741_RS0106860)

Subsystem: Arginine and proline metabolism